One subsystem of Path2Models BMID000000142612, a genome-scale metabolic model of Neisseria meningitidis serogroup B (strain NZ-05/33): 2 reactions and 3 genes.
The model assigns no subsystems; reactions are grouped by the KEGG pathway of their KEGG reaction, so a group may be only a fragment of its pathway. Arrows are two-way because the pipeline did not curate directions.

1. L-tyrosine:2-oxoglutarate aminotransferase, EC 2.6.1.1, 2.6.1.5, 2.6.1.57, 2.6.1.9
   2-oxoglutarate + L-tyrosine zwitterion <-> 3-(4-hydroxyphenyl)pyruvate + L-glutamate  (intracellular)
   Genes: NMBNZ0533_1556 or NMBNZ0533_1657

2. Prephenate:NAD+ oxidoreductase(decarboxylating), EC 1.3.1.12, 1.3.1.43, 1.3.1.52
   prephenate + NAD(+) <-> NADH(2-) + CO(2) + 3-(4-hydroxyphenyl)pyruvate  (intracellular)
   Genes: NMBNZ0533_1809

Subsystem: Novobiocin biosynthesis